Nitrogen metabolism in Limosilactobacillus reuteri
Subsystem of Lreu_LTH5448 (Lactobacillus_reuteri_MM41A_GEM), a genome-scale metabolic model of Limosilactobacillus reuteri. It holds 5 reactions and 9 genes.
The model file names no subsystems; reactions are grouped by the subsystem or pathway that their identifiers have in BiGG, VMH, KEGG or MetaCyc, so a group may be only a fragment of its pathway.

1. Allantoinase, EC 3.5.2.5
   Allantoin + H2O -> Allantoate + H+  (cytosol)
   Genes: HN00_RS04230
   Rhea 30819, 30820; MetaNetX MNXR95769

2. Carbamate kinase, EC 2.7.2.2
   ATP + CO2 + Ammonium <-> ADP + Carbamoyl phosphate + 2 H+  (cytosol)
   Genes: LLMG_RS11580_missing or HN00_RS01395
   Rhea 10152, 10153; KEGG R00150; MetaNetX MNXR96482

3. NADH:flavorubredoxin oxidoreductase, EC 1.7.1.14
   H+ + NADH + 2 Nitric oxide -> H2O + Nitrous oxide + NAD+  (cytosol)
   Genes: HN00_RS05835 and b2710_missing
   Rhea 29607, 29608; KEGG R02492; MetaNetX MNXR101954

4. nitrate reductase NADH
   H+ [cytosol] + NADH [cytosol] + Nitrate [default] -> H2O [cytosol] + NAD+ [cytosol] + Nitrite [default]
   Genes: HN00_RS04835 and HN00_RS04830 and HN00_RS04825 and HN00_RS04820

5. nitrate reductase NADPH
   H+ [cytosol] + NADPH [cytosol] + Nitrate [default] -> H2O [cytosol] + NADP+ [cytosol] + Nitrite [default]
   Genes: HN00_RS04835 and HN00_RS04830 and HN00_RS04825 and HN00_RS04820